One subsystem of 359786.13 (emmamglass/PATHGENN), a genome-scale metabolic model of Staphylococcus aureus subsp. aureus JH9: 12 reactions and 15 genes.
The model file names no subsystems; reactions are grouped by the subsystem or pathway that their identifiers have in BiGG, VMH, KEGG or MetaCyc, so a group may be only a fragment of its pathway.
The model names genes by KEGG entries, such as sau:SA0996. These are probably homologs, not this organism's own genes.

- Succinate + Q <-> Fumarate + QH2 in the cytosol. Complex_II (EC 1.3.5.1), encoded by sau:SA0996 or salv:SALWKB2_0870 or sau:SA0994 or gap:GAPWK_1458 or sau:SA0995.
- L-Malate <-> H2O + Fumarate in the cytosol. Fumarate Hydratase (EC 4.2.1.2), encoded by ccv:CCV52592_0433 or sau:SA1669.
- H2CO3 + ATP + Pyruvate -> ADP + Phosphate + Oxaloacetate + H+ in the cytosol. Pyruvic Carboxylase (EC 6.4.1.1), encoded by sau:SA0963.
- H2O + Acetyl-CoA + Oxaloacetate -> CoA + H+ + Citrate in the cytosol. Citrate Synthase (EC 2.3.3.1, 2.3.3.16, 2.3.3.3), encoded by sau:SA1518.
- Citrate <-> H2O + cis-Aconitate in the cytosol. Aconitate Hydratase (EC 4.2.1.3, 4.2.1.4), encoded by sau:SA1184.
- cis-Aconitate + H2O <-> Isocitrate in the cytosol. Aconitate Hydratase, Cytoplasmic, Putative / Citrate Hydro-Lyase/Aconitase, Putative (EC 4.2.1.3), encoded by sau:SA1184.
- NADP + Isocitrate <-> NADPH + H+ + Oxalosuccinate in the cytosol. Isocitrate:Nadp+ Oxidoreductase (EC 1.1.1.42), encoded by sau:SA1517.
- Oxalosuccinate + H+ -> CO2 + 2-Oxoglutarate in the cytosol. IDH (ambiguous) (EC 1.1.1.42, 4.1.1.-), encoded by sau:SA1517.
- 2-Oxoglutarate + TPP + H+ -> 3-Carboxy-1-hydroxypropyl-ThPP + CO2 in the cytosol. 2-Oxoglutarate Dehydrogenase E1 Component, Putative / Oxoglutarate Decarboxylase, Putative / Alpha-Ketoglutaric Dehydrogenase, Putative (EC 1.2.4.2), encoded by sav:SAV1413.
- 3-Carboxy-1-hydroxypropyl-ThPP + Enzyme N6-(lipoyl)lysine <-> TPP + S-Succinyldihydrolipoamide-E in the cytosol. 2-oxoglutarate dehydrogenase E1 component, putative / oxoglutarate decarboxylase, putative / alpha-ketoglutaric dehydrogenase, putative (EC 1.2.4.2), encoded by sav:SAV1413.
- Succinyl-CoA + Dihydrolipoamide-E <-> S-Succinyldihydrolipoamide-E + CoA in the cytosol. 2-oxoacid dehydrogenase family protein (EC 2.3.1.61), encoded by sau:SA1244.
- ATP + CoA + Succinate <-> ADP + Phosphate + Succinyl-CoA in the cytosol. Succinate Thiokinase (EC 6.2.1.5), encoded by sau:SA1088 or sau:SA1089.

Subsystem: Citrate cycle (TCA cycle)